Transport in an organism or community that the file does not name
Subsystem of 796 (emmaatlls/git_repository_emma), a genome-scale metabolic model of an organism or community that the file does not name. It holds 114 reactions and 66 genes.
The model file names no subsystems; reactions are grouped by the subsystem or pathway that their identifiers have in BiGG, VMH, KEGG or MetaCyc, so a group may be only a fragment of its pathway.

1. 2 Phosphoglycolate transport inout via proton symport (2PGLYCt6)
   2-Phosphoglycolate [extracellular space] + H+ [extracellular space] ⇌ 2-Phosphoglycolate [cytosol] + H+ [cytosol]

2. N-Acetyl-D-glucosamine transport via PEP:Pyr PTS (ACGApts)
   N-Acetyl-D-glucosamine [extracellular space] + Phosphoenolpyruvate [cytosol] → N-Acetyl-D-glucosamine 6-phosphate [cytosol] + Pyruvate [cytosol]
   Genes: (CPMLCC_02459 and CPMLCC_02933) or (CPMLCC_02459 and CPMLCC_03742)

3. Galactose transport via PTS (GALpts)
   D-Galactose [extracellular space] + Phosphoenolpyruvate [cytosol] ⇌ D-Galactose 6-phosphate [cytosol] + Pyruvate [cytosol]

4. Adenosine transport in via proton symport (ADNt2)
   Adenosine [extracellular space] + H+ [extracellular space] → Adenosine [cytosol] + H+ [cytosol]
   Genes: CPMLCC_00257

5. Dipeptide transport via ABC system ala-gln (ALAGLNtr)
   Ala-Gln [extracellular space] + ATP [cytosol] + H2O [cytosol] → ADP [cytosol] + Ala-Gln [cytosol] + H+ [cytosol] + Phosphate [cytosol]
   Genes: CPMLCC_03860

6. Dipeptide transport via ABC system ala-gly (ALAGLYtr)
   L-alanylglycine [extracellular space] + ATP [cytosol] + H2O [cytosol] → ADP [cytosol] + L-alanylglycine [cytosol] + H+ [cytosol] + Phosphate [cytosol]
   Genes: CPMLCC_03860

7. Dipeptide transport via ABC system ala-his (ALAHIStr)
   Ala-His [extracellular space] + ATP [cytosol] + H2O [cytosol] → ADP [cytosol] + Ala-His [cytosol] + H+ [cytosol] + Phosphate [cytosol]
   Genes: CPMLCC_03860

8. Dipeptide transport via ABC system ala-leu (ALALEUt)
   Ala-Leu [extracellular space] + ATP [cytosol] + H2O [cytosol] → ADP [cytosol] + Ala-Leu [cytosol] + H+ [cytosol] + Phosphate [cytosol]
   Genes: CPMLCC_03860

9. Dipeptide transport via ABC system ala-thr (ALATHRtr)
   Ala-L-Thr-L [extracellular space] + ATP [cytosol] + H2O [cytosol] → ADP [cytosol] + Ala-L-Thr-L [cytosol] + H+ [cytosol] + Phosphate [cytosol]
   Genes: CPMLCC_03860

10. Arbutin transport via PEPPyr PTS (ARBTpts)
   Arbutin [extracellular space] + Phosphoenolpyruvate [cytosol] → Arbutin 6-phosphate [cytosol] + Pyruvate [cytosol]
   Genes: CPMLCC_02459

11. Cadminum transport out via antiport (CD2t4)
   Cadmium [cytosol] + H+ [extracellular space] + Potassium [extracellular space] → Cadmium [extracellular space] + H+ [cytosol] + Potassium [cytosol]
   Genes: CPMLCC_03058

12. Choline transport via ABC system (CHLabc)
   ATP [cytosol] + Choline [extracellular space] + H2O [cytosol] → ADP [cytosol] + Choline [cytosol] + H+ [cytosol] + Phosphate [cytosol]
   Genes: CPMLCC_02352 or CPMLCC_02353

13. Choline sulfate transport in via ABC system (CHOLSabc_1)
   ATP [cytosol] + Choline sulfate [extracellular space] + H2O [cytosol] → ADP [cytosol] + Choline sulfate [cytosol] + H+ [cytosol] + Phosphate [cytosol]
   Genes: CPMLCC_02353

14. Cobalt transport via ABC system (COabc)
   ATP [cytosol] + Co2+ [extracellular space] + H2O [cytosol] → ADP [cytosol] + Co2+ [cytosol] + H+ [cytosol] + Phosphate [cytosol]
   Genes: CPMLCC_00175

15. L-carnitine transport via ABC system (CRNabc)
   ATP [cytosol] + L-Carnitine [extracellular space] + H2O [cytosol] → ADP [cytosol] + L-Carnitine [cytosol] + H+ [cytosol] + Phosphate [cytosol]
   Genes: CPMLCC_02353

16. Cytidine transport in via proton symport (CYTDt2)
   Cytidine [extracellular space] + H+ [extracellular space] → Cytidine [cytosol] + H+ [cytosol]
   Genes: CPMLCC_00257

17. Major Facilitator(MFS) TCDB:2.A.1.14.6 (Clt)
   Chloride [extracellular space] ⇌ Chloride [cytosol]
   Genes: CPMLCC_04912

18. Dextrin transport in via proton symport (DEXTRINt2)
   Dextrin [extracellular space] + H+ [extracellular space] → Dextrin [cytosol] + H+ [cytosol]

19. Dipeptide transport via ABC system  ala asp (DIPEPabc1)
   Ala L asp L [extracellular space] + ATP [cytosol] + H2O [cytosol] → ADP [cytosol] + Ala L asp L [cytosol] + H+ [cytosol] + Phosphate [cytosol]
   Genes: CPMLCC_03860

20. Dipeptide transport via ABC system  gly glu (DIPEPabc10)
   ATP [cytosol] + Gly glu L [extracellular space] + H2O [cytosol] → ADP [cytosol] + Gly glu L [cytosol] + H+ [cytosol] + Phosphate [cytosol]
   Genes: CPMLCC_03860

21. Dipeptide transport via ABC system  met ala (DIPEPabc12)
   ATP [cytosol] + H2O [cytosol] + Met L ala L C8H16N2O3S [extracellular space] → ADP [cytosol] + H+ [cytosol] + Met L ala L C8H16N2O3S [cytosol] + Phosphate [cytosol]
   Genes: CPMLCC_03860

22. Dipeptide transport via ABC system  gly asp (DIPEPabc13)
   ATP [cytosol] + Gly asp L [extracellular space] + H2O [cytosol] → ADP [cytosol] + Gly asp L [cytosol] + H+ [cytosol] + Phosphate [cytosol]
   Genes: CPMLCC_03860

23. Dipeptide transport via ABC system  gly pro L (DIPEPabc14)
   ATP [cytosol] + Gly pro L C7H12N2O3 [extracellular space] + H2O [cytosol] → ADP [cytosol] + Gly pro L C7H12N2O3 [cytosol] + H+ [cytosol] + Phosphate [cytosol]
   Genes: CPMLCC_03860

24. Dipeptide transport via ABC system  cgly (DIPEPabc15)
   ATP [cytosol] + Cys Gly [extracellular space] + H2O [cytosol] → ADP [cytosol] + Cys Gly [cytosol] + H+ [cytosol] + Phosphate [cytosol]
   Genes: CPMLCC_03860

25. Dipeptide transport via ABC system  ala glu (DIPEPabc3)
   Ala L glu L [extracellular space] + ATP [cytosol] + H2O [cytosol] → ADP [cytosol] + Ala L glu L [cytosol] + H+ [cytosol] + Phosphate [cytosol]
   Genes: CPMLCC_03860

26. Dipeptide transport via ABC system  gly asn (DIPEPabc8)
   ATP [cytosol] + Gly asn L [extracellular space] + H2O [cytosol] → ADP [cytosol] + Gly asn L [cytosol] + H+ [cytosol] + Phosphate [cytosol]
   Genes: CPMLCC_03860

27. Iron (II) transport via ABC system (FE2abc)
   ATP [cytosol] + Fe2+ [extracellular space] + H2O [cytosol] → ADP [cytosol] + Fe2+ [cytosol] + H+ [cytosol] + Phosphate [cytosol]
   Genes: CPMLCC_01211 or CPMLCC_04227

28. Iron (III) transport via ABC system (FE3abc), EC 3.6.3.30
   ATP [cytosol] + Iron (Fe3+) [extracellular space] + H2O [cytosol] → ADP [cytosol] + Iron (Fe3+) [cytosol] + H+ [cytosol] + Phosphate [cytosol]
   Genes: CPMLCC_01630 or CPMLCC_01631 or (CPMLCC_01630 and CPMLCC_01631)

29. D-fructose transport via PEP:Pyr PTS (FRUpts)
   D-Fructose [extracellular space] + Phosphoenolpyruvate [cytosol] → D-Fructose 1-phosphate [cytosol] + Pyruvate [cytosol]
   Genes: CPMLCC_02459 or CPMLCC_03741 or (CPMLCC_02459 and CPMLCC_03631) or (CPMLCC_02459 and CPMLCC_03742) or (CPMLCC_02459 and CPMLCC_03631 and CPMLCC_03742)

30. D-fructose transport in via proton symport (periplasm) (FRUt3)
   D-Fructose [periplasm] + H+ [periplasm] → D-Fructose [cytosol] + H+ [cytosol]
   Genes: CPMLCC_04365

31. D-galactonate transport via proton symport, reversible (GALCTNt2r)
   D-Galactonate [extracellular space] + H+ [extracellular space] → D-Galactonate [cytosol] + H+ [cytosol]

32. Galactarate transport in via proton symport (GALCTRt2)
   D Galactarate [extracellular space] + H+ [extracellular space] → D Galactarate [cytosol] + H+ [cytosol]
   Genes: CPMLCC_01723

33. Galactitol transport via PEP:Pyr PTS (GALTpts)
   Galactitol [extracellular space] + Phosphoenolpyruvate [cytosol] → Galactitol 1-phosphate [cytosol] + Pyruvate [cytosol]
   Genes: CPMLCC_02459 and CPMLCC_03742

34. D galactose transport in via proton symport (GALt2)
   D-Galactose [extracellular space] + H+ [extracellular space] → D-Galactose [cytosol] + H+ [cytosol]
   Genes: CPMLCC_00964

35. D-glucosamine transport via PEP:Pyr PTS (GAMpts)
   D-Glucosamine [extracellular space] + Phosphoenolpyruvate [cytosol] → D-Glucosamine 6-phosphate [cytosol] + Pyruvate [cytosol]
   Genes: CPMLCC_02459

36. D-gluconate transport via proton symport, reversible (GLCNt2r)
   D-Gluconate [extracellular space] + H+ [extracellular space] → D-Gluconate [cytosol] + H+ [cytosol]
   Genes: CPMLCC_02282

37. D-glucose transport via PEP:Pyr PTS (GLCpts)
   D-Glucose [extracellular space] + Phosphoenolpyruvate [cytosol] → D-Glucose 6-phosphate [cytosol] + Pyruvate [cytosol]
   Genes: CPMLCC_02459 or (CPMLCC_02459 and CPMLCC_03742)

38. L-glutamine transport via ABC system (GLNabc), EC 3.6.3.21
   ATP [cytosol] + L-Glutamine [extracellular space] + H2O [cytosol] → ADP [cytosol] + L-Glutamine [cytosol] + H+ [cytosol] + Phosphate [cytosol]
   Genes: CPMLCC_00253

39. Glucan transport via ATP transporter (GLUCAN2abc)
   ATP [cytosol] + Beta-1,3/1,4-glucan (Barley, n=6, Glc beta1->3,4 Glc) [extracellular space] + H2O [cytosol] → ADP [cytosol] + Beta-1,3/1,4-glucan (Barley, n=6, Glc beta1->3,4 Glc) [cytosol] + H+ [cytosol] + Phosphate [cytosol]

40. Glucan transport via ATP transporter (GLUCANabc)
   ATP [cytosol] + Beta-1,3/1,4-glucan (Barley, n=4, Glc beta1->3,4 Glc) [extracellular space] + H2O [cytosol] → ADP [cytosol] + Beta-1,3/1,4-glucan (Barley, n=4, Glc beta1->3,4 Glc) [cytosol] + H+ [cytosol] + Phosphate [cytosol]

41. L glutamate transport via proton symport  reversible (GLUt2r)
   L-Glutamate [extracellular space] + H+ [extracellular space] → L-Glutamate [cytosol] + H+ [cytosol]
   Genes: CPMLCC_00120

42. Na+/glutamate symport (GLUt4)
   L-Glutamate [extracellular space] + Sodium [extracellular space] → L-Glutamate [cytosol] + Sodium [cytosol]
   Genes: CPMLCC_00120 or CPMLCC_03103

43. Glycerol 3 phosphate transport in via proton symport (GLY3Pt2)
   Glycerol 3-phosphate [extracellular space] + H+ [extracellular space] → Glycerol 3-phosphate [cytosol] + H+ [cytosol]
   Genes: CPMLCC_00564

44. Glycine betaine transport via ABC system (GLYBabc)
   ATP [cytosol] + Glycine betaine [extracellular space] + H2O [cytosol] → ADP [cytosol] + Glycine betaine [cytosol] + H+ [cytosol] + Phosphate [cytosol]
   Genes: CPMLCC_02352 or CPMLCC_02353

45. Glycerol-3-phosphate : phosphate antiporter (GLYC3Pt6)
   Glycerol 3-phosphate [extracellular space] + Phosphate [cytosol] → Glycerol 3-phosphate [cytosol] + Phosphate [extracellular space]
   Genes: CPMLCC_00564

46. Gly-Cys ABC transporters (GLYCYSabc)
   ATP [cytosol] + Gly-Cys [extracellular space] + H2O [cytosol] → ADP [cytosol] + Gly-Cys [cytosol] + Phosphate [cytosol]
   Genes: CPMLCC_03860

47. Dipeptide transport via ABC system gly-gln (GLYGLNtr)
   ATP [cytosol] + Gly-Gln [extracellular space] + H2O [cytosol] → ADP [cytosol] + Gly-Gln [cytosol] + H+ [cytosol] + Phosphate [cytosol]
   Genes: CPMLCC_03860

48. Tripeptide transport (GLYGLYGLNtr)
   ATP [cytosol] + Glycine-glycine-glutamine tripeptide [extracellular space] + H2O [cytosol] → ADP [cytosol] + Glycine-glycine-glutamine tripeptide [cytosol] + H+ [cytosol] + Phosphate [cytosol]
   Genes: CPMLCC_03860

49. Gly-Leu ABC transporters (GLYLEUtr)
   ATP [cytosol] + Gly-Leu [extracellular space] + H2O [cytosol] → ADP [cytosol] + Gly-Leu [cytosol] + Phosphate [cytosol]
   Genes: CPMLCC_03860

50. Dipeptide transport via ABC system gly-met (GLYMETtr)
   ATP [cytosol] + Gly-Met [extracellular space] + H2O [cytosol] → ADP [cytosol] + Gly-Met [cytosol] + H+ [cytosol] + Phosphate [cytosol]
   Genes: CPMLCC_03860

51. Gly-Phe ABC transporters (GLYPHEtr)
   ATP [cytosol] + Gly-Phe [extracellular space] + H2O [cytosol] → ADP [cytosol] + Gly-Phe [cytosol] + Phosphate [cytosol]
   Genes: CPMLCC_03860

52. Gly-Try ABC transporters (GLYTYRabc)
   ATP [cytosol] + Gly-Tyr [extracellular space] + H2O [cytosol] → ADP [cytosol] + Gly-Tyr [cytosol] + Phosphate [cytosol]
   Genes: CPMLCC_03860

53. Glycine transport via ABC system (GLYabcpp)
   ATP [cytosol] + Glycine [periplasm] + H2O [cytosol] → ADP [cytosol] + Glycine [cytosol] + H+ [cytosol] + Phosphate [cytosol]
   Genes: CPMLCC_01004

54. H2s transport (diffusion) (H2St1)
   Hydrogen sulfide [cytosol] ⇌ Hydrogen sulfide [extracellular space]
   Genes: none (spontaneous)

55. Ydroxyphenylacetate transport in via proton symporter (HPACt2r)
   4-Hydroxyphenylacetate [extracellular space] + H+ [extracellular space] → 4-Hydroxyphenylacetate [cytosol] + H+ [cytosol]

56. Potassium ABC transporter (Kabc), EC 3.6.3.10, 3.6.3.12
   ATP [cytosol] + H2O [cytosol] + Potassium [extracellular space] → ADP [cytosol] + H+ [cytosol] + Potassium [cytosol] + Phosphate [cytosol]
   Genes: CPMLCC_00602 and CPMLCC_00603 and CPMLCC_00604

57. Cysteate transport via ABC system (LCYSTabc)
   L-Cysteate [extracellular space] + ATP [cytosol] + H2O [cytosol] → L-Cysteate [cytosol] + ADP [cytosol] + H+ [cytosol] + Phosphate [cytosol]
   Genes: CPMLCC_02193

58. Laminoribiose transport via ABC-transporter (LMN2abc)
   ATP [cytosol] + H2O [cytosol] + Laminaribiose [extracellular space] → ADP [cytosol] + H+ [cytosol] + Laminaribiose [cytosol] + Phosphate [cytosol]

59. Tripeptide transport (LYSGLUGLYtr)
   ATP [cytosol] + H2O [cytosol] + Lysine-glutamine-glycine tripeptide [extracellular space] → ADP [cytosol] + H+ [cytosol] + Lysine-glutamine-glycine tripeptide [cytosol] + Phosphate [cytosol]
   Genes: CPMLCC_03860

60. L lysine transport out via proton antiport reversible (LYSt3r)
   H+ [extracellular space] + L-Lysine [cytosol] → H+ [cytosol] + L-Lysine [extracellular space]
   Genes: CPMLCC_02448 or CPMLCC_03291

61. MALTHPabc
   ATP [cytosol] + H2O [cytosol] + Maltoheptaose [extracellular space] → ADP [cytosol] + H+ [cytosol] + Maltoheptaose [cytosol] + Phosphate [cytosol]

62. Maltose transport via PEP:Pyr PTS (MALTpts)
   Maltose [extracellular space] + Phosphoenolpyruvate [cytosol] → Maltose 6'-phosphate [cytosol] + Pyruvate [cytosol]
   Genes: CPMLCC_02459

63. L malate reversible transport via proton symport (MALt2r)
   H+ [extracellular space] + L-Malate [extracellular space] → H+ [cytosol] + L-Malate [cytosol]
   Genes: CPMLCC_04121

64. Mannotetraose transport via ABC transporter (MANTTRabc)
   ATP [cytosol] + H2O [cytosol] + Mannotetraose [extracellular space] → ADP [cytosol] + H+ [cytosol] + Mannotetraose [cytosol] + Phosphate [cytosol]

65. D-mannose transport via PEP:Pyr PTS (MANpts)
   D-Mannose [extracellular space] + Phosphoenolpyruvate [cytosol] → D-Mannose 6-phosphate [cytosol] + Pyruvate [cytosol]
   Genes: CPMLCC_02459 or CPMLCC_03741 or (CPMLCC_02459 and CPMLCC_03742)

66. D-methionine transport via ABC system (METDabc)
   ATP [cytosol] + H2O [cytosol] + D-Methionine [extracellular space] → ADP [cytosol] + H+ [cytosol] + D-Methionine [cytosol] + Phosphate [cytosol]
   Genes: CPMLCC_00462 or CPMLCC_01921

67. L methionine R oxide transport via ABC system (METSRabc)
   ATP [cytosol] + H2O [cytosol] + L methionine R oxide [extracellular space] → ADP [cytosol] + H+ [cytosol] + L methionine R oxide [cytosol] + Phosphate [cytosol]
   Genes: CPMLCC_00462

68. L methionine S oxide transport via ABC system (METSabc)
   ATP [cytosol] + H2O [cytosol] + L Methionine S oxide [extracellular space] → ADP [cytosol] + H+ [cytosol] + L Methionine S oxide [cytosol] + Phosphate [cytosol]
   Genes: CPMLCC_00462

69. L-methionine transport via ABC system (METabc)
   ATP [cytosol] + H2O [cytosol] + L-Methionine [extracellular space] → ADP [cytosol] + H+ [cytosol] + L-Methionine [cytosol] + Phosphate [cytosol]
   Genes: CPMLCC_00462 or CPMLCC_01921

70. Magnesium transport in/out via permease (no H+) (MGt5)
   Magnesium [cytosol] ⇌ Magnesium [extracellular space]
   Genes: CPMLCC_02685

71. Mannitol transport via PEP:Pyr PTS (MNLpts)
   D-Mannitol [extracellular space] + Phosphoenolpyruvate [cytosol] → D-Mannitol 1-phosphate [cytosol] + Pyruvate [cytosol]
   Genes: CPMLCC_02459 or (CPMLCC_02459 and CPMLCC_03742)

72. Manganese transport via ABC system (MNabc), EC 3.6.3.35
   ATP [cytosol] + H2O [cytosol] + Manganese [extracellular space] → ADP [cytosol] + H+ [cytosol] + Manganese [cytosol] + Phosphate [cytosol]
   Genes: CPMLCC_00035 or CPMLCC_01630

73. Manganese transport in via proton symport (MNt2)
   H+ [extracellular space] + Manganese [extracellular space] → H+ [cytosol] + Manganese [cytosol]
   Genes: CPMLCC_02372

74. Methanesulfonate transport via ABC system (MSO3abc)
   ATP [cytosol] + H2O [cytosol] + Methanesulfonate [extracellular space] → ADP [cytosol] + H+ [cytosol] + Methanesulfonate [cytosol] + Phosphate [cytosol]
   Genes: CPMLCC_02193

75. Octadecanoate transport via proton symport (OCDCAt2pp)
   H+ [periplasm] + Octadecanoate (n-C18:0) [periplasm] → H+ [cytosol] + Octadecanoate (n-C18:0) [cytosol]
   Genes: CPMLCC_03520

76. Octadecenoate transport via proton symport (OCDCEAt2pp)
   H+ [periplasm] + Octadecenoate (n-C18:1) [periplasm] → H+ [cytosol] + Octadecenoate (n-C18:1) [cytosol]
   Genes: CPMLCC_03520

77. Phosphate transport via ABC system (PIabc), EC 3.6.3.27
   ATP [cytosol] + H2O [cytosol] + Phosphate [extracellular space] → ADP [cytosol] + H+ [cytosol] + 2 Phosphate [cytosol]
   Genes: CPMLCC_03068 or (CPMLCC_03069 and CPMLCC_03070)

78. L-proline transport via ABC system (PROabc)
   ATP [cytosol] + H2O [cytosol] + L-Proline [extracellular space] → ADP [cytosol] + H+ [cytosol] + Phosphate [cytosol] + L-Proline [cytosol]
   Genes: CPMLCC_02352

79. Putrescine transport via ABC system (PTRCabc), EC 3.6.3.31
   ATP [cytosol] + H2O [cytosol] + Putrescine [extracellular space] → ADP [cytosol] + H+ [cytosol] + Phosphate [cytosol] + Putrescine [cytosol]
   Genes: CPMLCC_01135 or CPMLCC_02544 or CPMLCC_02546 or (CPMLCC_02545 and CPMLCC_02546) or (CPMLCC_02546 and CPMLCC_02547)

80. Riboflavin transport in via proton symport (RIBFLVt2)
   H+ [extracellular space] + Riboflavin C17H20N4O6 [extracellular space] → H+ [cytosol] + Riboflavin C17H20N4O6 [cytosol]

81. Tripeptide transport (SERGLUGLNtr)
   ATP [cytosol] + H2O [cytosol] + Serine-glutamine-glycine tripeptide [extracellular space] → ADP [cytosol] + H+ [cytosol] + Phosphate [cytosol] + Serine-glutamine-glycine tripeptide [cytosol]
   Genes: CPMLCC_03860

82. SKMt2
   H+ [extracellular space] + Shikimate [extracellular space] → H+ [cytosol] + Shikimate [cytosol]
   Genes: CPMLCC_02592

83. Siderophore Mediated Iron Acquisition: Staphyloferrin A transport via ABC (SMIA1abc)
   ATP [cytosol] + H2O [cytosol] + Iron bound extracellular staphyloferrin B [extracellular space] → ADP [cytosol] + Fe2+ [cytosol] + H+ [cytosol] + Phosphate [cytosol] + Staphyloferrin B [cytosol]
   Genes: CPMLCC_01211

84. Siderophore Mediated Iron Acquisition: Staphyloferrin B transport via ABC (SMIA2abc)
   ATP [cytosol] + H2O [cytosol] + Iron bound extracellular staphyloferrin A [extracellular space] → ADP [cytosol] + Fe2+ [cytosol] + H+ [cytosol] + Phosphate [cytosol] + Staphyloferrin A [cytosol]
   Genes: CPMLCC_01211

85. Siderophore Mediated Iron Acquisition: Staphyloferrin A export (SMIA1Eabc)
   ATP [cytosol] + H2O [cytosol] + Staphyloferrin A [cytosol] → ADP [cytosol] + H+ [cytosol] + Phosphate [cytosol] + Staphyloferrin A [extracellular space]
   Genes: CPMLCC_01211

86. Spermidine transport via ABC system (SPMDabc), EC 3.6.3.31
   ATP [cytosol] + H2O [cytosol] + Spermidine [extracellular space] → ADP [cytosol] + H+ [cytosol] + Phosphate [cytosol] + Spermidine [cytosol]
   Genes: CPMLCC_02546 or (CPMLCC_02545 and CPMLCC_02546)

87. Sucrose transport via PEP:Pyr PTS (SUCpts)
   Phosphoenolpyruvate [cytosol] + Sucrose [extracellular space] → Pyruvate [cytosol] + Sucrose 6-phosphate [cytosol]
   Genes: CPMLCC_02459 or (CPMLCC_02459 and CPMLCC_03742)

88. Sulfate transport via ABC system (SULabc), EC 3.6.3.25
   ATP [cytosol] + H2O [cytosol] + Sulfate [extracellular space] → ADP [cytosol] + H+ [cytosol] + Phosphate [cytosol] + Sulfate [cytosol]
   Genes: CPMLCC_01135 or CPMLCC_01547 or CPMLCC_01701 or CPMLCC_03026 or (CPMLCC_01547 and CPMLCC_01548 and CPMLCC_01549 and CPMLCC_03075)

89. Taurine transport via ABC system (TAURabc), EC 3.6.3.36
   ATP [cytosol] + H2O [cytosol] + Taurine [extracellular space] → ADP [cytosol] + H+ [cytosol] + Phosphate [cytosol] + Taurine [cytosol]
   Genes: CPMLCC_01135 or CPMLCC_02193 or (CPMLCC_00579 and CPMLCC_00583 and CPMLCC_00584) or (CPMLCC_00583 and CPMLCC_00584 and CPMLCC_03773)

90. Thymidine transport in via proton symport (THMDt2)
   H+ [extracellular space] + Thymidine [extracellular space] → H+ [cytosol] + Thymidine [cytosol]
   Genes: CPMLCC_00257

91. Trehalose transport via PEP:Pyr PTS (TREpts), EC 2.7.1.69
   Phosphoenolpyruvate [cytosol] + Trehalose [extracellular space] → Pyruvate [cytosol] + Alpha,alpha'-Trehalose 6-phosphate [cytosol]
   Genes: CPMLCC_02459 or (CPMLCC_02459 and CPMLCC_03742)

92. Thiosulfate transport via ABC system (TSULabc), EC 3.6.3.25
   ATP [cytosol] + H2O [cytosol] + Thiosulfate [extracellular space] → ADP [cytosol] + H+ [cytosol] + Phosphate [cytosol] + Thiosulfate [cytosol]
   Genes: CPMLCC_01135 or CPMLCC_03026

93. Tetracyline/H+ Antiport (TTRCYCtm)
   H+ [extracellular space] + Tetracycline [cytosol] → H+ [cytosol] + Tetracycline [extracellular space]
   Genes: CPMLCC_04318

94. Uracil transport in via proton symport (URAt2)
   H+ [extracellular space] + Uracil [extracellular space] → H+ [cytosol] + Uracil [cytosol]
   Genes: CPMLCC_02127

95. Xylotriose ABC transport (XYL3abc)
   ATP [cytosol] + H2O [cytosol] + Xylotriose [extracellular space] → ADP [cytosol] + H+ [cytosol] + Phosphate [cytosol] + Xylotriose [cytosol]

96. Oligo-xylan ABC transport (XYLANabc)
   ATP [cytosol] + H2O [cytosol] + Xylan (4 backbone units, 1 glcur side chain) [extracellular space] → ADP [cytosol] + H+ [cytosol] + Phosphate [cytosol] + Xylan (4 backbone units, 1 glcur side chain) [cytosol]

97. Xylobiose ABC transport (XYLBabc)
   ATP [cytosol] + H2O [cytosol] + Xylobiose [extracellular space] → ADP [cytosol] + H+ [cytosol] + Phosphate [cytosol] + Xylobiose [cytosol]

98. D-xylose transport via ABC system (XYLabc)
   ATP [cytosol] + H2O [cytosol] + D-Xylose [extracellular space] → ADP [cytosol] + H+ [cytosol] + Phosphate [cytosol] + D-Xylose [cytosol]
   Genes: CPMLCC_04028

99. Zinc transport out via antiport (ZN2t4)
   H+ [extracellular space] + Potassium [extracellular space] + Zinc [cytosol] → H+ [cytosol] + Potassium [cytosol] + Zinc [extracellular space]
   Genes: CPMLCC_03058

100. Acetoin transport via ABC system (ACTNabc)
   R Acetoin [extracellular space] + ATP [cytosol] + H2O [cytosol] → R Acetoin [cytosol] + ADP [cytosol] + H+ [cytosol] + Phosphate [cytosol]
   Genes: CPMLCC_00253 or CPMLCC_04793

101. Acetoin efflux  via ABC system (ACTNabc1)
   R Acetoin [cytosol] + ATP [cytosol] + H2O [cytosol] → R Acetoin [extracellular space] + ADP [cytosol] + H+ [cytosol] + Phosphate [cytosol]
   Genes: CPMLCC_00253

102. Citrate transport via acetate antiport (CITACt)
   Acetate [extracellular space] + Citrate [cytosol] → Acetate [cytosol] + Citrate [extracellular space]
   Genes: CPMLCC_04121

103. Iron  III  dicitrate transport via ABC system (FEDCabc)
   ATP [cytosol] + 2 Citrate [extracellular space] + Iron (Fe3+) [extracellular space] + H2O [cytosol] → ADP [cytosol] + 2 Citrate [cytosol] + Iron (Fe3+) [cytosol] + H+ [cytosol] + Phosphate [cytosol]
   Genes: CPMLCC_01630 or CPMLCC_02537

104. Copper transport via ABC system (Cuabc), EC 3.6.3.4
   ATP [cytosol] + Copper [extracellular space] + H2O [cytosol] → ADP [cytosol] + Copper [cytosol] + H+ [cytosol] + Phosphate [cytosol]

105. Copper export via ATPase (Cut1), EC 3.6.3.4
   ATP [cytosol] + Copper [cytosol] + H2O [cytosol] → ADP [cytosol] + Copper [extracellular space] + H+ [cytosol] + Phosphate [cytosol]
   Genes: CPMLCC_02136

106. D-ribose transport via ABC system (RIBabc), EC 3.6.3.17
   ATP [cytosol] + H2O [cytosol] + D-Ribose [extracellular space] → ADP [cytosol] + H+ [cytosol] + Phosphate [cytosol] + D-Ribose [cytosol]
   Genes: CPMLCC_04027 or (CPMLCC_04027 and CPMLCC_04028) or (CPMLCC_00939 and CPMLCC_04027 and CPMLCC_04028) or (CPMLCC_04027 and CPMLCC_04028 and CPMLCC_04029)

107. D ribose transport out via ABC system (RIBabc1)
   ATP [cytosol] + H2O [cytosol] + D-Ribose [cytosol] → ADP [cytosol] + H+ [cytosol] + Phosphate [cytosol] + D-Ribose [extracellular space]
   Genes: CPMLCC_04027 and CPMLCC_04028 and CPMLCC_04029

Boundary reactions, cytosol, both ways: Arsenite; Indole 3 acetaldehyde; Phenylethyl alcohol.

Boundary reactions, extracellular space, both ways: Methanethiol; 1-deoxy-D-xylulose.

Boundary reactions, extracellular space, leaves the system: Pimelate.

Boundary reactions, cytosol, leaves the system: Staphyloferrin B.

Genes: CPMLCC_02459, CPMLCC_02933, CPMLCC_03742, CPMLCC_00253, CPMLCC_04793, CPMLCC_00257, CPMLCC_03860, CPMLCC_03058, CPMLCC_02352, CPMLCC_02353, CPMLCC_04121, CPMLCC_00175, CPMLCC_04912, CPMLCC_02136, CPMLCC_01211, CPMLCC_04227, CPMLCC_01630, CPMLCC_01631, CPMLCC_02537, CPMLCC_03741, CPMLCC_03631, CPMLCC_04365, CPMLCC_01723, CPMLCC_00964, CPMLCC_02282, CPMLCC_00120, CPMLCC_03103, CPMLCC_00564, CPMLCC_01004, CPMLCC_00602, CPMLCC_00603, CPMLCC_00604, CPMLCC_02193, CPMLCC_02448, CPMLCC_03291, CPMLCC_00462, CPMLCC_01921, CPMLCC_02685, CPMLCC_00035, CPMLCC_02372, CPMLCC_03520, CPMLCC_03068, CPMLCC_03069, CPMLCC_03070, CPMLCC_01135, CPMLCC_02544, CPMLCC_02546, CPMLCC_02545, CPMLCC_02547, CPMLCC_04027, CPMLCC_04028, CPMLCC_00939, CPMLCC_04029, CPMLCC_02592, CPMLCC_01547, CPMLCC_01701, CPMLCC_03026, CPMLCC_01548, CPMLCC_01549, CPMLCC_03075, CPMLCC_00579, CPMLCC_00583, CPMLCC_00584, CPMLCC_03773, CPMLCC_04318, CPMLCC_02127